Limonene and pinene degradation in Xanthomonas axonopodis
Subsystem of Xanthomonas_axonopodis_pv__manihotis_str__CIO151_SEED_model (davidoctaviobotero/Xpm_metabolic_model), a genome-scale metabolic model of Xanthomonas axonopodis. It holds 3 reactions and 2 genes.
The model file names no subsystems; reactions are grouped by the subsystem or pathway that their identifiers have in BiGG, VMH, KEGG or MetaCyc, so a group may be only a fragment of its pathway.

- H2O + NAD + trans-2-Methyl-5-isopropylhexa-2,5-dienal ⇌ NADH + 2 H+ + trans-2-Methyl-5-isopropylhexa-2,5-dienoic acid in the cytosol_0. trans-2-Methyl-5-isopropylhexa-2,5-dienal dehydrogenase (EC 1.2.1.-), encoded by fig|1185660.4.peg.2630.
- H2O + NAD + cis-2-Methyl-5-isopropylhexa-2,5-dienal ⇌ NADH + 2 H+ + cis-2-Methyl-5-isopropylhexa-2,5-dienoic acid in the cytosol_0. cis-2-Methyl-5-isopropylhexa-2,5-dienal dehydrogenase (EC 1.2.1.-), encoded by fig|1185660.4.peg.2630.
- H2O + 3-Isopropylbut-3-enoyl-CoA ⇌ CoA + 2 H+ + 3-Isopropylbut-3-enoic acid in the cytosol_0. 3-Isopropylbut-3-enoyl-CoA thioesterase (EC 3.1.2.-), encoded by fig|1185660.4.peg.769.

Genes: fig|1185660.4.peg.2630, fig|1185660.4.peg.769